One subsystem of recon2 (opencobra/cobratoolbox), a genome-scale metabolic model of an organism or community that the file does not name: 39 reactions and 31 genes.

- S-adenosyl-L-methionine + H+ -> S-adenosylmethioninaminium + CO2 in the cytosol. adenosylmethionine decarboxylase (EC 4.1.1.50), encoded by HGNC:457.
- L-argininium(1+) + H+ -> agmatinium(2+) + CO2 in the mitochondrion. arginine decarboxylase (m) (EC 4.1.1.19), encoded by HGNC:29957.
- agmatinium(2+) + H2O -> 1,4-butanediammonium + Urea in the mitochondrion. agmatinase (m) (EC 3.5.3.11), encoded by HGNC:18407.
- D-argininium(1+) + H2O + dioxygen -> 5-guanidino-2-oxopentanoic acid + hydrogen peroxide + ammonium in the peroxisome. D-arginine oxidase, perixosomal (EC 1.4.3.3), encoded by HGNC:2671.
- H2O + dioxygen + D-ornithinium(1+) -> 5-amino-2-oxopentanoic acid + hydrogen peroxide + ammonium in the peroxisome. D-ornithine oxidase, perixosomal (EC 1.4.3.3), encoded by HGNC:2671.
- dioxygen + D-proline -> 1-pyrroline-2-carboxylate + hydrogen peroxide + H+ in the peroxisome. D-proline oxidase, perixosomal (EC 1.4.3.3), encoded by HGNC:2671.
- L-glutamic 5-semialdehyde -> 1-pyrroline-5-carboxylate + H2O + H+ in the mitochondrion. L-glutamate 5-semialdehyde dehydratase, reversible, mitochondrial, no gene assigned.
- 1-pyrroline-5-carboxylate + 2 H+ + NADPH(4-) -> NADP(3-) + L-proline in the mitochondrion. pyrroline-5-carboxylate reductase (m) (EC 1.5.1.2), encoded by HGNC:9721.
- trans-4-hydroxy-L-proline + NADP(3-) -> (3R,5S)-1-pyrroline-3-hydroxy-5-carboxylic acid + 2 H+ + NADPH(4-) in the mitochondrion. trans-4-Hydroxy-L-proline:NADP+ 5-oxidoreductase Arginine and proline metabolism EC:1.5.1.2, encoded by HGNC:30262 or HGNC:9721.
- (3R,5S)-1-pyrroline-3-hydroxy-5-carboxylic acid + 2 H2O + NAD(1-) -> erythro-4-hydroxy-L-glutamate(1-) + H+ + NADH(2-) in the mitochondrion. L-1-pyrroline-3-hydroxy-5-carboxylate dehydrogenase (EC 1.2.1.88, 1.5.1, 1.5.1.12), encoded by HGNC:406.
- erythro-4-hydroxy-L-glutamate(1-) + 2 H+ + NADH(2-) -> L-4-hydroxyglutamic semialdehyde + H2O + NAD(1-) in the mitochondrion. L-4-hydroxyglutamate semialdehyde dehydrogenase, mitochondrial (EC 1.2.1, 1.2.1.88), encoded by HGNC:406.
- H2O + 4-acetamidobutanal + NAD(1-) -> 4-acetamidobutanoate + 2 H+ + NADH(2-) in the mitochondrion. N4-Acetylaminobutanal:NAD+ oxidoreductase (m) (EC 1.2.1.3), encoded by HGNC:404 or HGNC:406 or HGNC:407.
- trans-4-hydroxy-L-proline + NAD(1-) <-> (3R,5S)-1-pyrroline-3-hydroxy-5-carboxylic acid + 2 H+ + NADH(2-) in the mitochondrion. trans-4-Hydroxy-L-proline:NAD+ 5-oxidoreductase Arginine and proline metabolism EC:1.5.1.2, encoded by HGNC:17325.
- (3R,5S)-1-pyrroline-3-hydroxy-5-carboxylic acid + H2O + H+ -> L-4-hydroxyglutamic semialdehyde in the mitochondrion. L-1-Pyrroline-3-hydroxy-5-carboxylate spontaneous conversion to L-4-Hydroxyglutamate semialdehyde, mitochondrial, no gene assigned.
- (3R,5S)-1-pyrroline-3-hydroxy-5-carboxylic acid + 2 H2O + NADP(3-) -> erythro-4-hydroxy-L-glutamate(1-) + H+ + NADPH(4-) in the mitochondrion. L-1-Pyrroline-3-hydroxy-5-carboxylate:NADP+ oxidoreductase Arginine and proline metabolism EC:1.5.1.12 (EC 1.2.1.88), encoded by HGNC:406.
- erythro-4-hydroxy-L-glutamate(1-) + oxaloacetate(2-) -> 4-hydroxy-2-oxoglutarate(2-) + L-aspartate(1-) in the mitochondrion. L-erythro-4-Hydroxyglutamate:2-oxoglutarate aminotransferase 2, mitochondrial, encoded by HGNC:4433.
- 4-hydroxy-2-oxoglutarate(2-) <-> glyoxylate + pyruvate in the mitochondrion. 2-dehydro-3-deoxy-phosphogluconate aldolase, mitochondrial (EC 4.1.3.16, 4.1.3.42), no gene assigned.
- 2-oxoglutarate(2-) + erythro-4-hydroxy-L-glutamate(1-) -> 4-hydroxy-2-oxoglutarate(2-) + L-glutamate(1-) in the mitochondrion. L-erythro-4-Hydroxyglutamate:2-oxoglutarate aminotransferase, mitochondrial (EC 2.6.1.23), encoded by HGNC:4433.
- NAD(1-) + L-proline -> 1-pyrroline-5-carboxylate + 2 H+ + NADH(2-) in the mitochondrion. proline oxidase (NAD), mitochondrial (EC 1.5.1.2, 1.5.99.8), no gene assigned.
- FAD + L-proline -> 1-pyrroline-5-carboxylate + FADH2(2-) + H+ in the mitochondrion. Proline dehydrogenase (m) (EC 1.5.-.-, 1.5.99.8), encoded by HGNC:9453.
- 5'-S-methyl-5'-thioadenosine + phosphate -> S-methyl-5-thio-alpha-D-ribose 1-phosphate(2-) + adenine in the cytosol. 5-methylthioadenosine phosphorylase (EC 2.4.2.28), encoded by HGNC:7413.
- S-methyl-5-thio-alpha-D-ribose 1-phosphate(2-) <-> S-methyl-5-thio-D-ribulose 1-phosphate(2-) in the cytosol. 5-methylthioribose-1-phosphate isomerase (EC 5.3.1.23), no gene assigned.
- S-methyl-5-thio-D-ribulose 1-phosphate(2-) -> 5-(methylsulfanyl)-2,3-dioxopentyl phosphate(2-) + H2O in the cytosol. 5-Methylthio-5-deoxy-D-ribulose 1-phosphate dehydratase (EC 4.2.1.109), no gene assigned.
- 5-(methylsulfanyl)-2,3-dioxopentyl phosphate(2-) + H2O + dioxygen -> 4-methylthio-2-oxobutanoate + formate + 2 H+ + phosphate in the cytosol. 2,3-diketo-5-methylthio-1-phosphopentane degradation reaction, no gene assigned.
- 4-methylthio-2-oxobutanoate + L-glutamine -> 2-oxoglutaramate + L-methionine in the cytosol. 2-keto-4-methylthiobutyrate transamination, no gene assigned.
- 4-methylthio-2-oxobutanoate + L-glutamate(1-) -> 2-oxoglutarate(2-) + L-methionine in the cytosol. 2-keto-4-methylthiobutyrate transamination (EC 2.6.1.5, 2.6.1.57), no gene assigned.
- 2-oxoglutarate(2-) + erythro-4-hydroxy-L-glutamate(1-) -> 4-hydroxy-2-oxoglutarate(2-) + L-glutamate(1-) in the cytosol. L-erythro-4-Hydroxyglutamate:2-oxoglutarate aminotransferase (EC 2.6.1.23), encoded by HGNC:4432.
- 2-oxoglutarate(2-) + dioxygen + L-proline -> trans-4-hydroxy-L-proline + CO2 + succinate(2-) in the endoplasmic reticulum. L-Proline,2-oxoglutarate:oxygen oxidoreductase (4-hydroxylating) (ER) (EC 1.14.11, 1.14.11.2), encoded by (HGNC:8546 and HGNC:8548) or (HGNC:8547 and HGNC:8548).
- acetyl-CoA(4-) + 1,4-butanediammonium -> N-acetylputrescinium + coenzyme A(4-) + H+ in the cytosol. Putrescine acetyltransferase (EC 2.3.1.57), encoded by HGNC:10540 or HGNC:23160.
- N-acetylputrescinium + H2O + dioxygen -> hydrogen peroxide + 4-acetamidobutanal + ammonium in the cytosol. N-acetylputrescine: oxygen oxireductase (deaminating) (EC 1.4.3.4), encoded by HGNC:6833 or HGNC:6834.
- H2O + 4-acetamidobutanal + NAD(1-) -> 4-acetamidobutanoate + 2 H+ + NADH(2-) in the cytosol. N4-Acetylaminobutanal:NAD+ oxidoreductase (EC 1.2.1.3), encoded by HGNC:15472 or HGNC:402 or HGNC:403 or HGNC:412 or HGNC:877.
- trans-4-hydroxy-L-proline + NAD(1-) <-> (3R,5S)-1-pyrroline-3-hydroxy-5-carboxylic acid + 2 H+ + NADH(2-) in the cytosol. trans-4-Hydroxy-L-proline:NAD+ 5-oxidoreductase Arginine and proline metabolism EC:1.5.1.2, encoded by HGNC:17325.
- trans-4-hydroxy-L-proline + NADP(3-) <-> (3R,5S)-1-pyrroline-3-hydroxy-5-carboxylic acid + 2 H+ + NADPH(4-) in the cytosol. trans-4-Hydroxy-L-proline:NADP+ 5-oxidoreductase Arginine and proline metabolism EC:1.5.1.2, encoded by HGNC:30262 or HGNC:9721.
- L-argininium(1+) + H+ + NADPH(4-) + dioxygen -> H2O + NADP(3-) + N(5)-[(Z)-amino(hydroxyimino)methyl]ornithine in the cytosol. Nitric Oxide Synthase (intermediate forming) (EC 1.14.13.39), encoded by HGNC:7876.
- NADPH(4-) + 2 N(5)-[(Z)-amino(hydroxyimino)methyl]ornithine + 2 dioxygen -> 2 L-citrulline + 2 H2O + H+ + NADP(3-) + 2 nitric oxide in the cytosol. Nitric Oxide Synthase (NO forming) (EC 1.14.13.39), encoded by HGNC:7876.
- 4 N(5)-[(Z)-amino(hydroxyimino)methyl]ornithine + 3 dioxygen <-> 4 L-citrulline + 2 H2O + 4 H+ + 4 nitric oxide in the cytosol. N-(omega)-Hydroxyarginine,NADPH:oxygen oxidoreductase (nitric-oxide-forming) Arginine and proline metabolism EC:1.14.13.39, no gene assigned.
- 1-pyrroline-5-carboxylate + 2 H+ + NADPH(4-) -> NADP(3-) + L-proline in the cytosol. pyrroline-5-carboxylate reductase (EC 1.5.1.2), encoded by HGNC:25846.
- FAD + L-proline -> 1-pyrroline-5-carboxylate + FADH2(2-) + H+ in the cytosol. Proline dehydrogenase (EC 1.5.-.-, 1.5.99.8), encoded by HGNC:17325.
- H2O + dioxygen + 1,4-butanediammonium -> 4-ammoniobutanal + hydrogen peroxide + ammonium in the cytosol. Putrescine:oxygen oxidoreductase (deaminating) (EC 1.4.3.10, 1.4.3.22, 1.4.3.6), encoded by HGNC:549 or HGNC:550 or HGNC:80.

Subsystem: Arginine and Proline Metabolism